# Cardiolipin Biosynthesis CL(20:3(8Z,11Z,14Z)/20:3(8Z,11Z,14Z)/20:3(8Z,11Z,14Z)/20:3(8Z,11Z,14Z)) (SMP0086695, PW087714)

Organism: Caenorhabditis elegans
Category: Metabolite Pathway / Metabolic

## Steps
1. NADH + Dihydroxyacetone phosphate + Hydrogen Ion => NAD + Glycerol 3-phosphate; catalyst: Glycerol-3-phosphate dehydrogenase [NAD(+)], cytoplasmic (gpdh-2)
2. Dihomo-gamma-Linolenoyl-CoA + Glycerol 3-phosphate => Coenzyme A + LPA(20:3(8Z,11Z,14Z)/0:0); catalyst: Probable glycerol-3-phosphate acyltransferase, mitochondrial (acl-6)
3. Dihomo-gamma-Linolenoyl-CoA + LPA(20:3(8Z,11Z,14Z)/0:0) => Coenzyme A + PA(20:3(8Z,11Z,14Z)/20:3(8Z,11Z,14Z)); catalyst: Putative 1-acyl-sn-glycerol-3-phosphate acyltransferase acl-1 (acl-1)
4. Transport: PA(20:3(8Z,11Z,14Z)/20:3(8Z,11Z,14Z)) [Mitochondrial Outer Membrane] => PA(20:3(8Z,11Z,14Z)/20:3(8Z,11Z,14Z)) [Mitochondrial Inner Membrane]
5. Cytidine triphosphate + PA(20:3(8Z,11Z,14Z)/20:3(8Z,11Z,14Z)) => CDP-DG(20:3(8Z,11Z,14Z)/20:3(8Z,11Z,14Z)) + Pyrophosphate; catalyst: Phosphatidate cytidylyltransferase (cdgs-1); EC 2.7.7.41
6. CDP-DG(20:3(8Z,11Z,14Z)/20:3(8Z,11Z,14Z)) + Glycerol 3-phosphate => Cytidine monophosphate + PGP(20:3(8Z,11Z,14Z)/20:3(8Z,11Z,14Z)); catalyst: CDP-diacylglycerol--glycerol-3-phosphate 3-phosphatidyltransferase (pgs-1); EC 2.7.8.5
7. PGP(20:3(8Z,11Z,14Z)/20:3(8Z,11Z,14Z)) + Water => PG(20:3(8Z,11Z,14Z)/20:3(8Z,11Z,14Z)) + Phosphate; catalyst: Uncharacterized protein (F13D11.3)
8. PG(20:3(8Z,11Z,14Z)/20:3(8Z,11Z,14Z)) + CDP-DG(20:3(8Z,11Z,14Z)/20:3(8Z,11Z,14Z)) => Cytidine monophosphate + CL(20:3(8Z,11Z,14Z)/20:3(8Z,11Z,14Z)/20:3(8Z,11Z,14Z)/20:3(8Z,11Z,14Z)); catalyst: Probable cardiolipin synthase (CMP-forming) (crls-1)

## Linked pathways
Glycolysis via Dihydroxyacetone phosphate

## Proteins
Probable glycerol-3-phosphate dehydrogenase 2 (gpdh-2, P34517); Probable cardiolipin synthase (CMP-forming) (crls-1, O01916); Uncharacterized protein (F13D11.3, Q19388); CDP-diacylglycerol--glycerol-3-phosphate 3-phosphatidyltransferase (pgs-1, Q9BL79); Phosphatidate cytidylyltransferase (cdgs-1, P53439); Putative 1-acyl-sn-glycerol-3-phosphate acyltransferase acl-1 (acl-1, Q93841); Probable glycerol-3-phosphate acyltransferase, mitochondrial (acl-6, Q22949)

## Metabolites
CDP-DG(20:3(8Z,11Z,14Z)/20:3(8Z,11Z,14Z)); CL(20:3(8Z,11Z,14Z)/20:3(8Z,11Z,14Z)/20:3(8Z,11Z,14Z)/20:3(8Z,11Z,14Z)); Coenzyme A; Cytidine monophosphate; Cytidine triphosphate; Dihomo-gamma-Linolenoyl-CoA; Dihydroxyacetone phosphate; Glycerol 3-phosphate; Hydrogen Ion; LPA(20:3(8Z,11Z,14Z)/0:0); NAD; NADH; PA(20:3(8Z,11Z,14Z)/20:3(8Z,11Z,14Z)); PG(20:3(8Z,11Z,14Z)/20:3(8Z,11Z,14Z)); PGP(20:3(8Z,11Z,14Z)/20:3(8Z,11Z,14Z)); Phosphate; Pyrophosphate; Water

## Description
Cardiolipin (CL) is an important component of the inner mitochondrial membrane where it constitutes about 20% of the total lipid composition. It is essential for the optimal function of numerous enzymes that are involved in mitochondrial energy metabolism (Wikipedia). Cardiolipin biosynthesis occurs mainly in the mitochondria, but there also exists an alternative synthesis route for CDP-diacylglycerol that takes place in the endoplasmic reticulum. This second route may supplement this pathway. All membrane-localized enzymes are coloured dark green in the image. First, dihydroxyacetone phosphate (or glycerone phosphate) from glycolysis is used by the cytosolic enzyme glycerol-3-phosphate dehydrogenase [NAD(+)] to synthesize sn-glycerol 3-phosphate. Second, the mitochondrial outer membrane enzyme glycerol-3-phosphate acyltransferase esterifies an acyl-group to the sn-1 position of sn-glycerol 3-phosphate to form 1-acyl-sn-glycerol 3-phosphate (lysophosphatidic acid or LPA). Third, the enzyme 1-acyl-sn-glycerol-3-phosphate acyltransferase converts LPA into phosphatidic acid (PA or 1,2-diacyl-sn-glycerol 3-phosphate) by esterifying an acyl-group to the sn-2 position of the glycerol backbone. PA is then transferred to the inner mitochondrial membrane to continue cardiolipin synthesis. Fourth, magnesium-dependent phosphatidate cytidylyltransferase catalyzes the conversion of PA into CDP-diacylglycerol. Fifth, CDP-diacylglycerol--glycerol-3-phosphate 3-phosphatidyltransferase synthesizes phosphatidylglycerophosphate (PGP). Sixth, phosphatidylglycerophosphatase and protein-tyrosine phosphatase dephosphorylates PGP to form phosphatidylglycerol (PG). Last, cardiolipin synthase catalyzes the synthesis of cardiolipin by transferring a phosphatidyl group from a second CDP-diacylglycerol to PG.

## References
PMID 22409430, PMID 28978773, PMID 26121959, PMID 7906398, PMID 9851916, PMID 24449268